One subsystem of SRR9222053.asm1 (Gibbons-Lab/2021_microbiome_course_data), a genome-scale metabolic model of an organism or community that the file does not name: 17 reactions and 9 genes.
The model file names no subsystems; reactions are grouped by the subsystem or pathway that their identifiers have in BiGG, VMH, KEGG or MetaCyc, so a group may be only a fragment of its pathway.

- 3-Oxotetradecanoyl-CoA + Coenzyme A => Acetyl-CoA + Dodecanoyl-CoA (n-C12:0CoA) in the cytosol. 3-ketoacyl-CoA thiolase, no gene assigned.
- Acetyl-CoA + ATP + Bicarbonate => ADP + H+ + Malonyl CoA + Phosphate in the cytosol. Acetyl-CoA carboxylase (EC 6.4.1.2), encoded by k141_76_10 or k141_76_12 or k141_76_13 or k141_76_14 or (k141_76_10 and k141_76_12) or (k141_76_12 and k141_76_13) or (k141_76_12 and k141_76_14) or (k141_76_12 and k141_76_13 and k141_76_14) or (k141_76_10 and k141_76_12 and k141_76_13 and k141_76_14) or (k141_672_71 and k141_76_10 and k141_76_12 and k141_76_13 and k141_76_14).
- Acyl carrier protein + Malonyl CoA <=> Coenzyme A + Malonyl-[acyl-carrier protein] in the cytosol. Malonyl-CoA-ACP transacylase (EC 2.3.1.-, 2.3.1.0, 2.3.1.39, 2.3.1.85, 2.3.1.86), encoded by k141_195_12 or k141_76_7 or (k141_195_12 and k141_76_7).
- Butanoyl-CoA + Flavin adenine dinucleotide oxidized => Crotonoyl-CoA + Flavin adenine dinucleotide reduced in the cytosol. Acyl-CoA dehydrogenase (butanoyl-CoA) (EC 1.3.3.6, 1.3.8.1, 1.3.8.7, 1.3.99.-, 1.3.99.3), no gene assigned.
- (S)-3-Hydroxybutanoyl-CoA <=> Crotonoyl-CoA + H2O in the cytosol. 3-hydroxyacyl-CoA dehydratase (3-hydroxybutanoyl-CoA) (EC 4.2.1.150, 4.2.1.17, 4.2.1.55), encoded by k141_76_2.
- Tetradecenoyl-CoA (n-C14:1CoA) <=> Trans-Tetradec-2-enoyl-CoA in the cytosol. 3-cis-2-trans-enoyl-CoA isomerase (EC 5.3.3.8), encoded by k141_76_2.
- (S)-3-Hydroxytetradecanoyl-CoA <=> H2O + Trans-Tetradec-2-enoyl-CoA in the cytosol. 3-hydroxyacyl-CoA dehydratase (3-hydroxytetradecanoyl-CoA) (EC 4.2.1.17, 4.2.1.74), encoded by k141_76_2.
- Hexadecenoyl-CoA (n-C16:1CoA) <=> Trans-Hexadec-2-enoyl-CoA in the cytosol. 3-cis-2-trans-enoyl-CoA isomerase (EC 5.3.3.8), encoded by k141_76_2.
- (S)-3-Hydroxyhexadecanoyl-CoA <=> H2O + Trans-Hexadec-2-enoyl-CoA in the cytosol. 3-hydroxyacyl-CoA dehydratase (3-hydroxyhexadecanoyl-CoA) (EC 4.2.1.17, 4.2.1.74), encoded by k141_76_2.
- Octadecenoyl-CoA (n-C18:1CoA) <=> Trans-Octadec-2-enoyl-CoA in the cytosol. 3-cis-2-trans-enoyl-CoA isomerase (EC 5.3.3.8), encoded by k141_76_2.
- (S)-3-Hydroxyoctadecanoyl-CoA <=> H2O + Trans-Octadec-2-enoyl-CoA in the cytosol. 3-hydroxyacyl-CoA dehydratase (3-hydroxyoctadecanoyl-CoA) (EC 4.2.1.134, 4.2.1.17), encoded by k141_76_2.
- (S)-3-Hydroxyhexanoyl-CoA <=> H2O + Trans-Hex-2-enoyl-CoA in the cytosol. 3-hydroxyacyl-CoA dehydratase (3-hydroxyhexanoyl-CoA) (EC 4.2.1.17, 4.2.1.74), encoded by k141_76_2.
- (S)-3-Hydroxyoctanoyl-CoA <=> H2O + Trans-Oct-2-enoyl-CoA in the cytosol. 3-hydroxyacyl-CoA dehydratase (3-hydroxyoctanoyl-CoA) (EC 4.2.1.17, 4.2.1.74), encoded by k141_76_2.
- (S)-3-Hydroxydecanoyl-CoA <=> Trans-Dec-2-enoyl-CoA + H2O in the cytosol. 3-hydroxyacyl-CoA dehydratase (3-hydroxydecanoyl-CoA) (EC 4.2.1.17, 4.2.1.74), encoded by k141_76_2.
- (S)-3-Hydroxydodecanoyl-CoA <=> Trans-Dodec-2-enoyl-CoA + H2O in the cytosol. 3-hydroxyacyl-CoA dehydratase (3-hydroxydodecanoyl-CoA) (EC 4.2.1.17, 4.2.1.74), encoded by k141_76_2.
- Acetoacetyl-CoA + H+ + Nicotinamide adenine dinucleotide - reduced <=> (S)-3-Hydroxybutanoyl-CoA + Nicotinamide adenine dinucleotide in the cytosol. 3-hydroxyacyl-CoA dehydrogenase (acetoacetyl-CoA) (EC 1.1.1.35), encoded by k141_251_10.
- 3-Hydroxypentoyl-CoA <=> H2O + Pent-2-enoyl-CoA in the cytosol. 3-hydroxyacyl-CoA dehydratase (3-hydroxypentanoyl-CoA), encoded by k141_76_2.

Genes: k141_76_10, k141_76_12, k141_76_13, k141_76_14, k141_672_71, k141_76_2, k141_251_10, k141_195_12, k141_76_7

Subsystem: Membrane Lipid Metabolism